filtered-Reactions.tbl (DriesClose/Validation-PaRMMoSaHN): adenosine ribonucleotides de novo biosynthesis
Organism: an organism or community that the file does not name
5 reactions and 4 genes.

1. ATP:AMP phosphotransferase, EC 2.7.4.3
   H+ + ATP + AMP <-> 2 ADP  (cytosol)
   Genes: MAHDIM_11880

2. IMP:L-aspartate ligase (GDP-forming), EC 6.3.4.4
   GTP + L-Aspartate + IMP -> Phosphate + 2 H+ + GDP + Adenylosuccinate  (cytosol)
   Genes: MAHDIM_11255

3. N6-(1,2-dicarboxyethyl)AMP AMP-lyase (fumarate-forming), EC 4.3.2.2
   Adenylosuccinate <-> AMP + Fumarate  (cytosol)
   Genes: MAHDIM_09255

4. 1-(5'-Phosphoribosyl)-5-amino-4-(N-succinocarboxamide)-imidazole AMP-lyase, EC 4.3.2.2
   SAICAR <-> H+ + Fumarate + AICAR  (cytosol)
   Genes: MAHDIM_09255

5. ATP:dAMP phosphotransferase, EC 2.7.4.3
   H+ + ATP + dAMP <-> ADP + dADP  (cytosol)
   Genes: MAHDIM_11015 or MAHDIM_11880